Gut microbiome atlas model msp_0098: Methane metabolism
Organism: Parabacteroides gordonii (metagenomic species pangenome msp_0098)
9 reactions.
The model file names no subsystems; reactions are grouped by the subsystem or pathway that their identifiers have in BiGG, VMH, KEGG or MetaCyc, so a group may be only a fragment of its pathway.

reaction | equation | compartment | EC | gene rule | PMID
rxn04036: (R)-2-phospho-3-sulfolactate phosphohydrolase | H2O + (2R)-Phosphosulfolactate → Phosphate + H+ + (2R)-3-Sulfolactate | cytosol | 3.1.3.71 | - | -
rxn04792: S-(hydroxymethyl)glutathione dehydrogenase | NAD + S-(Hydroxymethyl)glutathione → NADH + H+ + S-Formylglutathione | cytosol | 1.1.1.284 | - | -
rxn00377: S-Formylglutathione hydrolase | H2O + S-Formylglutathione → GSH + Formate + H+ | cytosol | 3.1.2.12 | - | -
rxn00103: Formate:NADP+ oxidoreductase | NADP + Formate → NADPH + CO2 | cytosol | 1.2.1.43 | - | -
rxn07849 | H2O + Formylmethanofuran ⇌ Formate + Methanofuran | cytosol | 1.2.99.5 | - | -
rxn06299: Hydrogen:(acceptor) oxidoreductase | Coenzyme F420 + H2 → Reduced coenzyme F420 | cytosol | 1.12.98.1 | - | -
rxn00545: ATP:D-fructose-6-phosphate 1-phosphotransferase | ATP + D-fructose-6-phosphate → ADP + D-fructose-1,6-bisphosphate | cytosol | 2.7.1.11 | - | -
rxn00549: D-Fructose-1,6-bisphosphate 1-phosphohydrolase | H2O + D-fructose-1,6-bisphosphate → Phosphate + H+ + D-fructose-6-phosphate | cytosol | 3.1.3.11 | - | -
rxn00786: D-Fructose-1,6-bisphosphate D-glyceraldehyde-3-phosphate-lyase | D-fructose-1,6-bisphosphate ⇌ Glycerone-phosphate + Glyceraldehyde3-phosphate | cytosol | 4.1.2.13 | - | -